A KEGG organism pathway
Organism: Legionella pneumophila subsp. pneumophila Lorraine (serogroup 1) (Prokaryotes > Bacteria > other Gammaproteobacteria > Legionella)
The steps and any description are KEGG's general ones. This genome's genes are matched to them by orthology.

## Reaction sequence 1
Step 1: IMP => Xanthosine 5'-phosphate. IMP + NAD+ + H2O <=> Xanthosine 5'-phosphate + NADH + H+ (R01130, EC 1.1.1.205). Catalysed by IMP dehydrogenase: guaB (LPO_1762), LPO_3144.
Step 2: Xanthosine 5'-phosphate => GMP. ATP + Xanthosine 5'-phosphate + Ammonia <=> AMP + Diphosphate + GMP (R01230, EC 6.3.5.2). Catalysed by GMP synthase (glutamine-hydrolysing): guaA (LPO_1761). Alternatively: ATP + Xanthosine 5'-phosphate + L-Glutamine + H2O <=> AMP + Diphosphate + GMP + L-Glutamate (R01231, EC 6.3.5.2). Catalysed by GMP synthase (glutamine-hydrolysing): guaA.
Step 3: GMP <=> GDP. ATP + GMP <=> ADP + GDP (R00332, EC 2.7.4.8). Catalysed by guanylate kinase: gmk (LPO_2109).
Step 4: GDP <=> GTP. ATP + GDP <=> ADP + GTP (R00330, EC 2.7.4.6). Catalysed by nucleoside-diphosphate kinase: ndk (LPO_1562).

## Reaction sequence 2
Step 1: IMP => N6-(1,2-Dicarboxyethyl)-AMP. GTP + IMP + L-Aspartate <=> GDP + Orthophosphate + N6-(1,2-Dicarboxyethyl)-AMP (R01135, EC 6.3.4.4). Catalysed by adenylosuccinate synthase: purA (LPO_0554).
Step 2: N6-(1,2-Dicarboxyethyl)-AMP => AMP. N6-(1,2-Dicarboxyethyl)-AMP <=> Fumarate + AMP (R01083, EC 4.3.2.2). Catalysed by adenylosuccinate lyase: purB (LPO_0878).
Step 3: AMP <=> ADP. ATP + AMP <=> 2 ADP (R00127, EC 2.7.4.3). Catalysed by adenylate kinase: adk (LPO_1408).
Step 4: ADP <=> ATP. ATP + NDP <=> ADP + Nucleoside triphosphate (R00331, EC 2.7.4.6). Catalysed by nucleoside-diphosphate kinase: ndk.

## Reaction sequence 3
Step 1: ADP => dADP. dADP + Thioredoxin disulfide + H2O <=> Thioredoxin + ADP (R02017, EC 1.17.4.1). Catalysed by ribonucleoside-diphosphate reductase alpha chain: rir (LPO_1819); ribonucleoside-diphosphate reductase beta chain: rir2 (LPO_1820).
Step 2: dADP <=> dATP. ATP + dADP <=> ADP + dATP (R01137, EC 2.7.4.6). Catalysed by nucleoside-diphosphate kinase: ndk.
Step 3: New starting compound: GDP => dGDP. dGDP + Thioredoxin disulfide + H2O <=> GDP + Thioredoxin (R02019, EC 1.17.4.1). Catalysed by ribonucleoside-diphosphate reductase alpha chain: rir; ribonucleoside-diphosphate reductase beta chain: rir2.
Step 4: dGDP <=> dGTP. ATP + dGDP <=> ADP + dGTP (R01857, EC 2.7.4.6). Catalysed by nucleoside-diphosphate kinase: ndk.
Step 5: New starting compound: CDP => dCDP. dCDP + Thioredoxin disulfide + H2O <=> Thioredoxin + CDP (R02024, EC 1.17.4.1). Catalysed by ribonucleoside-diphosphate reductase alpha chain: rir; ribonucleoside-diphosphate reductase beta chain: rir2.
Step 6: dCDP => dCTP. ATP + dCDP <=> ADP + dCTP (R02326, EC 2.7.4.6). Catalysed by nucleoside-diphosphate kinase: ndk.
Step 7: New starting compound: UDP => dUDP. dUDP + Thioredoxin disulfide + H2O <=> Thioredoxin + UDP (R02018, EC 1.17.4.1). Catalysed by ribonucleoside-diphosphate reductase alpha chain: rir; ribonucleoside-diphosphate reductase beta chain: rir2.
Step 8: dUDP => dUTP. ATP + dUDP <=> ADP + dUTP (R02331, EC 2.7.4.6). Catalysed by nucleoside-diphosphate kinase: ndk.

## Reaction sequence 4
Step 1: 5-Phospho-alpha-D-ribose 1-diphosphate + L-Glutamine => 5-Phosphoribosylamine. 5-Phosphoribosylamine + Diphosphate + L-Glutamate <=> L-Glutamine + 5-Phospho-alpha-D-ribose 1-diphosphate + H2O (R01072, EC 2.4.2.14). Catalysed by amidophosphoribosyltransferase: purF (LPO_1714).
Step 2: 5-Phosphoribosylamine => 5'-Phosphoribosylglycinamide. ATP + 5-Phosphoribosylamine + Glycine <=> ADP + Orthophosphate + 5'-Phosphoribosylglycinamide (R04144, EC 6.3.4.13). Catalysed by phosphoribosylamine---glycine ligase: purD (LPO_1713).
Step 3: 5'-Phosphoribosylglycinamide => 5'-Phosphoribosyl-N-formylglycinamide. 10-Formyltetrahydrofolate + 5'-Phosphoribosylglycinamide <=> Tetrahydrofolate + 5'-Phosphoribosyl-N-formylglycinamide (R04325, EC 2.1.2.2). Catalysed by phosphoribosylglycinamide formyltransferase 1: purN (LPO_1712).
Step 4: 5'-Phosphoribosyl-N-formylglycinamide => 2-(Formamido)-N1-(5'-phosphoribosyl)acetamidine. ATP + 5'-Phosphoribosyl-N-formylglycinamide + L-Glutamine + H2O <=> ADP + Orthophosphate + 2-(Formamido)-N1-(5'-phosphoribosyl)acetamidine + L-Glutamate (R04463, EC 6.3.5.3). Catalysed by phosphoribosylformylglycinamidine synthase subunit PurQ / glutaminase: purQ (LPO_1716); phosphoribosylformylglycinamidine synthase subunit PurL: purL (LPO_1718).
Step 5: 2-(Formamido)-N1-(5'-phosphoribosyl)acetamidine => Aminoimidazole ribotide. ATP + 2-(Formamido)-N1-(5'-phosphoribosyl)acetamidine <=> ADP + Orthophosphate + Aminoimidazole ribotide (R04208, EC 6.3.3.1). Catalysed by phosphoribosylformylglycinamidine cyclo-ligase: purM (LPO_1717).
Step 6: Aminoimidazole ribotide => 5-Carboxyamino-1-(5-phospho-D-ribosyl)imidazole. ATP + Aminoimidazole ribotide + HCO3- <=> ADP + Orthophosphate + 5-Carboxyamino-1-(5-phospho-D-ribosyl)imidazole (R07404, EC 6.3.4.18). Catalysed by 5-(carboxyamino)imidazole ribonucleotide synthase: purK (LPO_0251).
Step 7: 5-Carboxyamino-1-(5-phospho-D-ribosyl)imidazole <=> 1-(5-Phospho-D-ribosyl)-5-amino-4-imidazolecarboxylate (R07405, EC 5.4.99.18). Catalysed by 5-(carboxyamino)imidazole ribonucleotide mutase: purE (LPO_0252).
Step 8: 1-(5-Phospho-D-ribosyl)-5-amino-4-imidazolecarboxylate <=> 1-(5'-Phosphoribosyl)-5-amino-4-(N-succinocarboxamide)-imidazole. ATP + 1-(5-Phospho-D-ribosyl)-5-amino-4-imidazolecarboxylate + L-Aspartate <=> ADP + Orthophosphate + 1-(5'-Phosphoribosyl)-5-amino-4-(N-succinocarboxamide)-imidazole (R04591, EC 6.3.2.6). Catalysed by phosphoribosylaminoimidazole-succinocarboxamide synthase: purC (LPO_1715).
Step 9: 1-(5'-Phosphoribosyl)-5-amino-4-(N-succinocarboxamide)-imidazole <=> 1-(5'-Phosphoribosyl)-5-amino-4-imidazolecarboxamide. 1-(5'-Phosphoribosyl)-5-amino-4-(N-succinocarboxamide)-imidazole <=> Fumarate + 1-(5'-Phosphoribosyl)-5-amino-4-imidazolecarboxamide (R04559, EC 4.3.2.2). Catalysed by adenylosuccinate lyase: purB.
Step 10: 1-(5'-Phosphoribosyl)-5-amino-4-imidazolecarboxamide => 1-(5'-Phosphoribosyl)-5-formamido-4-imidazolecarboxamide. 10-Formyltetrahydrofolate + 1-(5'-Phosphoribosyl)-5-amino-4-imidazolecarboxamide <=> Tetrahydrofolate + 1-(5'-Phosphoribosyl)-5-formamido-4-imidazolecarboxamide (R04560, EC 2.1.2.3). Catalysed by phosphoribosylaminoimidazolecarboxamide formyltransferase / IMP cyclohydrolase: purH (LPO_0526).
Step 11: 1-(5'-Phosphoribosyl)-5-formamido-4-imidazolecarboxamide <=> IMP. IMP + H2O <=> 1-(5'-Phosphoribosyl)-5-formamido-4-imidazolecarboxamide (R01127, EC 3.5.4.10). Catalysed by phosphoribosylaminoimidazolecarboxamide formyltransferase / IMP cyclohydrolase: purH.

## Reaction sequence 5 (genes listed for only part of it)
Step 1: AMP => IMP. Reaction R00181. No gene is listed for this step.
Step 2: IMP => Inosine. IMP + H2O <=> Inosine + Orthophosphate (R01126, EC 3.1.3.5). Catalysed by 5'-nucleotidase: LPO_2956; 5'/3'-nucleotidase: surE (LPO_1267).
Step 3: From the substrate of step 1: AMP => Adenosine. AMP + H2O <=> Adenosine + Orthophosphate (R00183, EC 3.1.3.5). Catalysed by 5'-nucleotidase: LPO_2956; 5'/3'-nucleotidase: surE.
Step 4: Adenosine => Inosine. Adenosine + H2O <=> Inosine + Ammonia (R01560, EC 3.5.4.4). Catalysed by adenosine deaminase: add (LPO_0564), add (LPO_0651); purine-nucleoside/S-methyl-5'-thioadenosine phosphorylase / adenosine deaminase: LPO_1315.
Step 5: Inosine <=> Hypoxanthine. Inosine + Orthophosphate <=> Hypoxanthine + alpha-D-Ribose 1-phosphate (R01863, EC 2.4.2.1). Catalysed by purine-nucleoside phosphorylase: xapA (LPO_1431); purine-nucleoside/S-methyl-5'-thioadenosine phosphorylase / adenosine deaminase: LPO_1315.
Step 6: Hypoxanthine => Xanthine. Reaction R01768 or R01769. No gene is listed for this step.
Step 7: Xanthine => Urate. Reaction R02103 or R02107. No gene is listed for this step.

## Reaction sequence 6 (genes listed for only part of it)
Step 1: GMP => Guanosine. GMP + H2O <=> Guanosine + Orthophosphate (R01227, EC 3.1.3.5). Catalysed by 5'-nucleotidase: LPO_2956; 5'/3'-nucleotidase: surE.
Step 2: Guanosine <=> Guanine. Guanosine + Orthophosphate <=> Guanine + alpha-D-Ribose 1-phosphate (R02147, EC 2.4.2.1). Catalysed by purine-nucleoside phosphorylase: xapA; purine-nucleoside/S-methyl-5'-thioadenosine phosphorylase / adenosine deaminase: LPO_1315.
Step 3: Guanine => Xanthine. Guanine + H2O <=> Xanthine + Ammonia (R01676, EC 3.5.4.3). Catalysed by guanine deaminase: gad (LPO_2079).
Step 4: Xanthine => Urate. Reaction R02103 or R02107. No gene is listed for this step.

## Further reactions
D-Ribose 5-phosphate => 5-Phospho-alpha-D-ribose 1-diphosphate. ATP + D-Ribose 5-phosphate <=> AMP + 5-Phospho-alpha-D-ribose 1-diphosphate (R01049, EC 2.7.6.1). Catalysed by ribose-phosphate pyrophosphokinase: prs (LPO_0618), LPO_2809.
Hypoxanthine => IMP. IMP + Diphosphate <=> Hypoxanthine + 5-Phospho-alpha-D-ribose 1-diphosphate (R01132, EC 2.4.2.8). Catalysed by hypoxanthine phosphoribosyltransferase: ppt (LPO_1532).
Adenine <=> Deoxyadenosine. Deoxyadenosine + Orthophosphate <=> Adenine + 2-Deoxy-D-ribose 1-phosphate (R02557, EC 2.4.2.1). Catalysed by purine-nucleoside phosphorylase: xapA.
dAMP <=> dADP. ATP + dAMP <=> ADP + dADP (R01547, EC 2.7.4.3). Catalysed by adenylate kinase: adk.
dAMP <=> Deoxyadenosine. dAMP + H2O <=> Deoxyadenosine + Orthophosphate (R02088, EC 3.1.3.5). Catalysed by 5'-nucleotidase: LPO_2956; 5'/3'-nucleotidase: surE.
Deoxyadenosine => Deoxyinosine. Deoxyadenosine + H2O <=> Deoxyinosine + Ammonia (R02556, EC 3.5.4.4). Catalysed by adenosine deaminase: add.
Deoxyinosine <=> Hypoxanthine. Deoxyinosine + Orthophosphate <=> Hypoxanthine + 2-Deoxy-D-ribose 1-phosphate (R02748, EC 2.4.2.1). Catalysed by purine-nucleoside phosphorylase: xapA.
Adenosine <=> Adenine. Adenosine + Orthophosphate <=> Adenine + alpha-D-Ribose 1-phosphate (R01561, EC 2.4.2.1). Catalysed by purine-nucleoside phosphorylase: xapA; purine-nucleoside/S-methyl-5'-thioadenosine phosphorylase / adenosine deaminase: LPO_1315.
Xanthine => Xanthosine 5'-phosphate. Xanthosine 5'-phosphate + Diphosphate <=> Xanthine + 5-Phospho-alpha-D-ribose 1-diphosphate (R02142, EC 2.4.2.8). Catalysed by hypoxanthine phosphoribosyltransferase: ppt.
Xanthosine 5'-phosphate => Xanthosine. Xanthosine 5'-phosphate + H2O <=> Xanthosine + Orthophosphate (R02719, EC 3.1.3.5). Catalysed by 5'-nucleotidase: LPO_2956; 5'/3'-nucleotidase: surE.
Xanthosine <=> Xanthine. Xanthosine + Orthophosphate <=> Xanthine + alpha-D-Ribose 1-phosphate (R02297, EC 2.4.2.1). Catalysed by purine-nucleoside phosphorylase: xapA.
P1,P4-Bis(5'-adenosyl)tetraphosphate => ADP. P1,P4-Bis(5'-adenosyl)tetraphosphate + H2O <=> 2 ADP (R00125, EC 3.6.1.41). Catalysed by bis(5'-nucleosyl)-tetraphosphatase (symmetrical): apaH (LPO_3249).
ATP => 3',5'-Cyclic AMP. ATP <=> 3',5'-Cyclic AMP + Diphosphate (R00089, EC 4.6.1.1). Catalysed by adenylate cyclase: cyaA (LPO_1300), LPO_1784, ladC (LPO_1142), cyaA (LPO_1490), LPO_0754.
3',5'-Cyclic AMP => AMP. 3',5'-Cyclic AMP + H2O <=> AMP (R00191, EC 3.1.4.17). Catalysed by 3',5'-cyclic-nucleotide phosphodiesterase: LPO_2026.
Guanine => GMP. GMP + Diphosphate <=> Guanine + 5-Phospho-alpha-D-ribose 1-diphosphate (R01229, EC 2.4.2.8). Catalysed by hypoxanthine phosphoribosyltransferase: ppt.
dGTP => dGMP. dGTP + H2O <=> dGMP + Diphosphate (R01855, EC 3.6.1.-). Catalysed by XTP/dITP diphosphohydrolase: yggV (LPO_2673).
dGMP <=> Deoxyguanosine. dGMP + H2O <=> Deoxyguanosine + Orthophosphate (R01968, EC 3.1.3.5). Catalysed by 5'-nucleotidase: LPO_2956; 5'/3'-nucleotidase: surE.
dGMP <=> dGDP. ATP + dGMP <=> ADP + dGDP (R02090, EC 2.7.4.8). Catalysed by guanylate kinase: gmk.
N6-Succino-2-amino-2'-deoxyadenylate => dZMP. N6-Succino-2-amino-2'-deoxyadenylate <=> dZMP + Fumarate (R12851, EC 4.3.2.2). Catalysed by adenylosuccinate lyase: purB.
dZMP => dZDP. dZMP + ATP <=> dZDP + ADP (R12852, EC 2.7.4.8). Catalysed by guanylate kinase: gmk.
dZDP => dZTP. dZDP + ATP <=> dZTP + ADP (R12853, EC 2.7.4.6). Catalysed by nucleoside-diphosphate kinase: ndk.
Deoxyguanosine <=> Guanine. Deoxyguanosine + Orthophosphate <=> Guanine + 2-Deoxy-D-ribose 1-phosphate (R01969, EC 2.4.2.1). Catalysed by purine-nucleoside phosphorylase: xapA.
dGTP => Deoxyguanosine. dGTP + H2O <=> Deoxyguanosine + Triphosphate (R01856, EC 3.1.5.1). Catalysed by dGTPase: LPO_1938.
GTP => Guanosine 3'-diphosphate 5'-triphosphate. ATP + GTP <=> AMP + Guanosine 3'-diphosphate 5'-triphosphate (R00429, EC 2.7.6.5). Catalysed by GTP pyrophosphokinase: relA (LPO_1457); GTP diphosphokinase / guanosine-3',5'-bis(diphosphate) 3'-diphosphatase: spoT (LPO_2107).
Guanosine 3',5'-bis(diphosphate) <=> GDP. Guanosine 3',5'-bis(diphosphate) + H2O <=> GDP + Diphosphate (R00336, EC 3.1.7.2). Catalysed by GTP diphosphokinase / guanosine-3',5'-bis(diphosphate) 3'-diphosphatase: spoT.
GTP => 3',5'-Cyclic GMP. GTP <=> 3',5'-Cyclic GMP + Diphosphate (R00434, EC 4.6.1.1). Catalysed by adenylate cyclase: cyaA, LPO_1784, ladC, LPO_0754.
3',5'-Cyclic GMP => GMP. 3',5'-Cyclic GMP + H2O <=> GMP (R01234, EC 3.1.4.17). Catalysed by 3',5'-cyclic-nucleotide phosphodiesterase: LPO_2026.
IDP <=> ITP. ATP + IDP <=> ADP + ITP (R00722, EC 2.7.4.6). Catalysed by nucleoside-diphosphate kinase: ndk.
ITP => IMP. ITP + H2O <=> IMP + Diphosphate (R00720, EC 3.6.1.66). Catalysed by XTP/dITP diphosphohydrolase: yggV.
ADP-ribose => D-Ribose 5-phosphate. ADP-ribose + H2O <=> AMP + D-Ribose 5-phosphate (R01054, EC 3.6.1.-). Catalysed by ADP compounds hydrolase: nudE (LPO_2432).
alpha-D-Ribose 1-phosphate <=> D-Ribose 5-phosphate (R01057, EC 5.4.2.2, 5.4.2.7). Catalysed by phosphopentomutase: deoB (LPO_0717); phosphomannomutase / phosphoglucomutase: algC (LPO_2675).
XTP => Xanthosine 5'-phosphate. XTP + H2O <=> Xanthosine 5'-phosphate + Diphosphate (R02720, EC 3.6.1.66). Catalysed by XTP/dITP diphosphohydrolase: yggV.
dIDP <=> dITP. ATP + dIDP <=> ADP + dITP (R03530, EC 2.7.4.6). Catalysed by nucleoside-diphosphate kinase: ndk.
dITP => 2'-Deoxyinosine 5'-phosphate. dITP + H2O <=> 2'-Deoxyinosine 5'-phosphate + Diphosphate (R03531, EC 3.6.1.66). Catalysed by XTP/dITP diphosphohydrolase: yggV.
3'-AMP => Adenosine. 3'-AMP + H2O <=> Adenosine + Orthophosphate (R01562, EC 3.1.3.6). Catalysed by 5'/3'-nucleotidase: surE.
Guanosine 3'-phosphate => Guanosine. Guanosine 3'-phosphate + H2O <=> Guanosine + Orthophosphate (R02148, EC 3.1.3.6). Catalysed by 5'/3'-nucleotidase: surE.

Name of this pathway: Purine metabolism - Legionella pneumophila subsp. pneumophila Lorraine (serogroup 1)
KEGG pathway lpo00230
Class: Metabolism > Nucleotide metabolism

## Modules complete in this genome
Adenine ribonucleotide biosynthesis, IMP => ADP,ATP (M00049)
Guanine ribonucleotide biosynthesis, IMP => GDP,GTP (M00050)
Deoxyribonucleotide biosynthesis, ADP/GDP/CDP/UDP => dATP/dGTP/dCTP/dUTP (M00053)
PRPP biosynthesis, ribose-5P => PRPP (M00005)
